PSTv6 (gregmedlock/psy_recon): Pyruvate metabolism
Organism: an organism or community that the file does not name
5 reactions and 6 genes.

- Acetaldehyde + NAD + H2O => Acetate + NADH + 2 H+ in the cytosol. aldehyde dehydrogenase (acetaldehyde, NAD) (EC 1.2.1.3, 1.2.1.5), encoded by PSPTO_0728.
- H+ + Acetate + ATP <=> Acetylphosphate + ADP in the cytosol. acetate kinase (EC 2.7.2.1, 2.7.2.15), encoded by PSPTO_1669 or PSPTO_1669.
- L-Lactaldehyde + NAD + H2O <=> L-Lactate + NADH + 2 H+ in the cytosol. lactaldehyde dehydrogenase (EC 1.2.1.21, 1.2.1.22), encoded by PSPTO_1558.
- H+ + Oxaloacetate => CO2 + Pyruvate in the cytosol. oxaloacetate decarboxylase; (EC 1.1.1.38, 1.1.1.40, 4.1.1.3), encoded by PSPTO_5510 and PSPTO_5511.
- H2O + Ubiquinone-8 + Pyruvate => CO2 + Ubiquinol-8 + Acetate in the cytosol. pyruvate oxidase (EC 1.2.5.1), encoded by PSPTO_2510.

Genes: PSPTO_0728, PSPTO_1558, PSPTO_1669, PSPTO_5510, PSPTO_5511, PSPTO_2510